Tryptophan metabolism in Salmonella enterica subsp enterica serovar Enteritidis str CDC 2010K 1559
Subsystem of AGORA2 Salmonella enterica subsp enterica serovar Enteritidis str CDC 2010K 1559, a genome-scale metabolic model of Salmonella enterica subsp enterica serovar Enteritidis str CDC 2010K 1559, version 2.01. It holds 9 reactions and 12 genes.

- 2 Acetyl-CoA <=> Acetoacetyl-CoA + CoA in the cytosol. Acetyl Coenzyme A C-Acetyltransferase (EC 2.3.1.9), encoded by (SEEE1559_RS32935 or SEEE1559_RS25415) or (SEEE1559_RS36945 or SEEE1559_RS32935 or SEEE1559_RS25415).
- chorismate + L-glutamine => anthranilate + L-glutamate + H+ + Pyruvate in the cytosol. anthranilate synthase (EC 4.1.3.27), encoded by 886718.3.2209_2_5.peg or 886718.3.2210_1.peg.
- anthranilate + 5-Phospho-alpha-D-ribose 1-diphosphate => Diphosphate + N-(5-Phospho-D-ribosyl)anthranilate in the cytosol. anthranilate phosphoribosyltransferase (EC 2.4.2.18), encoded by 886718.3.2209_2_5.peg.
- N-(5-Phospho-D-ribosyl)anthranilate <=> 1-(2-Carboxyphenylamino)-1-deoxy-D-ribulose 5-phosphate in the cytosol. phosphoribosylanthranilate isomerase (EC 5.3.1.24), encoded by 886718.3.2208_9_6.peg.
- 1-(2-Carboxyphenylamino)-1-deoxy-D-ribulose 5-phosphate + H+ => C-(3-Indolyl)-glycerol 3-phosphate + CO2 + H2O in the cytosol. indole-3-glycerol-phosphate synthase (EC 4.1.1.48), encoded by 886718.3.2208_9_6.peg.
- C-(3-Indolyl)-glycerol 3-phosphate + L-serine => Glyceraldehyde 3-phosphate + H2O + L-tryptophan in the cytosol. tryptophan synthase (indoleglycerol phosphate) (EC 4.2.1.20), encoded by 886718.3.2206_10.peg or 886718.3.2207_11.peg.
- C-(3-Indolyl)-glycerol 3-phosphate <=> Glyceraldehyde 3-phosphate + Indole in the cytosol. (1S,2R)-1-C-(indol-3-yl)glycerol 3-phosphate (EC 4.2.1.20), encoded by SEEE1559_RS34665 and SEEE1559_RS34670.
- Indole + L-serine => H2O + L-tryptophan in the cytosol. tryptophan synthase (indole) (EC 4.2.1.122, 4.2.1.20), encoded by SEEE1559_RS34670 and SEEE1559_RS34665.
- chorismate + Ammonium => anthranilate + H2O + H+ + Pyruvate in the cytosol. anthranilate synthase 2 (EC 4.1.3.27), encoded by SEEE1559_RS34680 and SEEE1559_RS34685.